Generated from BioCyc Pathway/Genome Database (bernardnguyen/RetSynth): PWY-5423, PWY-5424
Organism: an organism or community that the file does not name
3 reactions and 8 genes.

1. geranyl-diphosphate diphosphate-lyase (cyclizing; tricyclene-forming), EC 4.2.3.105
   geranyl diphosphate → tricyclene + diphosphate  (CCO-CYTOSOL)
   Genes: AT2G24210

2. (-)-(4S)-beta-phellandrene synthase, EC 4.2.3.52
   geranyl diphosphate → (-)-beta-phellandrene + diphosphate  (CCO-CYTOSOL)
   Genes: (G-10243) or (G-9829) or (G-9788) or (G-9784) or (AG11) or (AG8)

3. (-)-camphene synthase, EC 4.2.3.117
   geranyl diphosphate → (-)-camphene + diphosphate  (CCO-CYTOSOL)
   Genes: AG6